KBase model GCF_001562115.1: Purine metabolism
Organism: Alteromonas stellipolaris
46 reactions and 44 genes.
The model file names no subsystems; reactions are grouped by the subsystem or pathway that their identifiers have in BiGG, VMH, KEGG or MetaCyc, so a group may be only a fragment of its pathway.

1. ATP:AMP phosphotransferase, EC 2.7.4.3
   ATP + AMP + H+ ⇌ 2 ADP  (cytosol)
   Genes: AVL57_RS12765

2. 1-(5-Phospho-D-ribosyl)-5-amino-4-imidazolecarboxylate carboxy-lyase, EC 4.1.1.21
   H+ + 5'-Phosphoribosyl-4-carboxy-5-aminoimidazole → CO2 + AIR  (cytosol)
   Genes: (AVL57_RS02395 and AVL57_RS02400) or AVL57_RS02400 or AVL57_RS02395

3. 2-(Formamido)-N1-(5-phosphoribosyl)acetamidine cyclo-ligase (ADP-forming), EC 6.3.3.1
   ATP + 5'-Phosphoribosylformylglycinamidine ⇌ ADP + Phosphate + H+ + AIR  (cytosol)
   Genes: AVL57_RS05820

4. rxn04457
   5-Hydroxy-2-oxo-4-ureido-2,5-dihydro-1H-imidazole-5-carboxylate → CO2 + (R)-Allantoin  (cytosol)

5. Adenosine ribohydrolase, EC 3.2.2.1, 3.2.2.7, 3.2.2.8
   H2O + Adenosine ⇌ D-Ribose + Adenine  (cytosol)
   Genes: AVL57_RS14945 and AVL57_RS11980 and AVL57_RS07110

6. Xanthosine ribohydrolase, EC 3.2.2.1, 3.2.2.8
   H2O + Xanthosine ⇌ D-Ribose + XAN  (cytosol)
   Genes: AVL57_RS14945 and AVL57_RS11980 and AVL57_RS07110

7. Inosine ribohydrolase, EC 3.2.2.1, 3.2.2.2, 3.2.2.8
   H2O + Inosine ⇌ D-Ribose + HYXN  (cytosol)
   Genes: AVL57_RS14945 and AVL57_RS11980 and AVL57_RS07110

8. Guanosine ribohydrolase, EC 3.2.2.1, 3.2.2.8
   H2O + Guanosine ⇌ D-Ribose + Guanine  (cytosol)
   Genes: AVL57_RS14945 and AVL57_RS11980 and AVL57_RS07110

9. GMP:diphosphate 5-phospho-alpha-D-ribosyltransferase, EC 2.4.2.22, 2.4.2.7, 2.4.2.8
   PRPP + Guanine → PPi + H+ + GMP  (cytosol)
   Genes: AVL57_RS07170

10. ATP:GMP phosphotransferase, EC 2.7.4.8
   ATP + H+ + GMP ⇌ ADP + GDP  (cytosol)
   Genes: AVL57_RS00800

11. Guanine aminohydrolase, EC 3.5.4.3
   H2O + H+ + Guanine → NH3 + XAN  (cytosol)
   Genes: AVL57_RS07535 and AVL57_RS11975

12. hypoxanthine:NAD+ oxidoreductase, EC 1.17.1.4
   H2O + NAD + HYXN ⇌ NADH + H+ + XAN  (cytosol)
   Genes: AVL57_RS12180 or AVL57_RS07515 or AVL57_RS07510 or AVL57_RS07510

13. xanthine:NAD+ oxidoreductase, EC 1.1.1.204, 1.17.1.4
   H2O + NAD + XAN → NADH + H+ + Urate  (cytosol)
   Genes: AVL57_RS12180 or (AVL57_RS07515 and AVL57_RS07510)

14. XMP:pyrophosphate phosphoribosyltransferase, EC 2.4.2.22, 2.4.2.8
   PRPP + XAN → PPi + H+ + XMP  (cytosol)
   Genes: AVL57_RS07170

15. IMP:NAD+ oxidoreductase, EC 1.1.1.205
   H2O + NAD + IMP ⇌ NADH + H+ + XMP  (cytosol)
   Genes: AVL57_RS13385

16. Xanthosine-5'-phosphate:ammonia ligase (AMP-forming), EC 6.3.4.1, 6.3.5.2
   ATP + NH3 + XMP → PPi + AMP + 3 H+ + GMP  (cytosol)

17. IMP:diphosphate phospho-D-ribosyltransferase, EC 2.4.2.8
   PRPP + HYXN → PPi + H+ + IMP  (cytosol)
   Genes: AVL57_RS07170

18. IMP:L-aspartate ligase (GDP-forming), EC 6.3.4.4
   GTP + L-Aspartate + IMP → Phosphate + GDP + 2 H+ + Adenylosuccinate  (cytosol)
   Genes: AVL57_RS02445

19. N6-(1,2-dicarboxyethyl)AMP AMP-lyase (fumarate-forming), EC 4.3.2.2
   Adenylosuccinate ⇌ AMP + Fumarate  (cytosol)
   Genes: AVL57_RS06505

20. 1-(5'-Phosphoribosyl)-5-amino-4-(N-succinocarboxamide)-imidazole AMP-lyase, EC 4.3.2.2
   SAICAR ⇌ H+ + Fumarate + AICAR  (cytosol)
   Genes: AVL57_RS06505

21. 10-Formyltetrahydrofolate:5'-phosphoribosyl-5-amino-4-imidazolecarboxamide formyltransferase, EC 2.1.2.3
   10-Formyltetrahydrofolate + AICAR ⇌ Tetrahydrofolate + FAICAR  (cytosol)
   Genes: AVL57_RS19000

22. 10-Formyltetrahydrofolate:5'-phosphoribosylglycinamide formyltransferase, EC 2.1.2.2
   10-Formyltetrahydrofolate + GAR ⇌ H+ + Tetrahydrofolate + N-Formyl-GAR  (cytosol)
   Genes: AVL57_RS05825

23. 5'-Phosphoribosylformylglycinamide:L-glutamine amido-ligase (ADP-forming), EC 6.3.5.3
   H2O + ATP + L-Glutamine + N-Formyl-GAR → ADP + Phosphate + L-Glutamate + H+ + 5'-Phosphoribosylformylglycinamidine  (cytosol)
   Genes: AVL57_RS04895

24. IMP 1,2-hydrolase (decyclizing), EC 2.1.2.3, 3.5.4.10
   H2O + IMP ⇌ FAICAR  (cytosol)
   Genes: AVL57_RS19000

25. AMP:diphosphate phospho-D-ribosyltransferase, EC 2.4.2.7, 2.4.2.8
   PRPP + Adenine → PPi + AMP + H+  (cytosol)
   Genes: AVL57_RS12805

26. 5-phosphoribosylamine:diphosphate phospho-alpha-D-ribosyltransferase (glutamate-amidating), EC 2.4.2.14
   H2O + L-Glutamine + PRPP → PPi + L-Glutamate + H+ + 5-Phosphoribosylamine  (cytosol)
   Genes: AVL57_RS12220

27. 5-Phospho-D-ribosylamine:glycine ligase (ADP-forming), EC 6.3.4.13
   ATP + Glycine + 5-Phosphoribosylamine → ADP + Phosphate + H+ + GAR  (cytosol)
   Genes: AVL57_RS19010

28. ATP:GDP phosphotransferase, EC 2.7.4.6
   ATP + GDP ⇌ ADP + GTP  (cytosol)
   Genes: AVL57_RS13440

29. P1,P4-bis(5'-adenosyl)-tetraphosphate nucleotidebisphosphohydrolase, EC 3.6.1.41
   H2O + AppppA → 2 ADP  (cytosol)
   Genes: AVL57_RS03665

30. ATP:(d)GMP phosphotransferase, EC 2.7.4.12, 2.7.4.8
   ATP + H+ + dGMP ⇌ ADP + dGDP  (cytosol)
   Genes: AVL57_RS00800

31. ATP:dGDP phosphotransferase, EC 2.7.4.6
   ATP + dGDP ⇌ ADP + dGTP  (cytosol)
   Genes: AVL57_RS13440

32. 1-(5-Phosphoribosyl)-5-amino-4-carboxyimidazole:L-aspartate ligase (ADP-forming), EC 6.3.2.6
   ATP + L-Aspartate + 5'-Phosphoribosyl-4-carboxy-5-aminoimidazole → ADP + Phosphate + H+ + SAICAR  (cytosol)
   Genes: AVL57_RS05750

33. ATP:IDP phosphotransferase, EC 2.7.4.6
   ATP + IDP ⇌ ADP + ITP  (cytosol)
   Genes: AVL57_RS13440

34. ADPribose ribophosphohydrolase, EC 3.6.1.-, 3.6.1.13, 3.6.1.21
   H2O + ADPribose → AMP + 2 H+ + ribose-5-phosphate  (cytosol)
   Genes: AVL57_RS07895 and AVL57_RS03180

35. 2'-Deoxyadenosine 5'-diphosphate:oxidized-thioredoxin 2'-oxidoreductase, EC 1.17.4.1
   ADP + trdrd → H2O + dADP + trdox  (cytosol)
   Genes: AVL57_RS05605 or AVL57_RS05600

36. ATP:dAMP phosphotransferase, EC 2.7.4.11, 2.7.4.3
   ATP + H+ + dAMP ⇌ ADP + dADP  (cytosol)
   Genes: AVL57_RS12765

37. ATP:dADP phosphotransferase, EC 2.7.4.6
   ATP + dADP ⇌ ADP + dATP  (cytosol)
   Genes: AVL57_RS13440

38. ATP:sulfate adenylyltransferase, EC 2.7.7.4
   ATP + Sulfate ⇌ PPi + APS  (cytosol)
   Genes: AVL57_RS08895 or AVL57_RS08910

39. ATP:adenylylsulfate 3'-phosphotransferase, EC 2.7.1.25
   ATP + APS ⇌ ADP + 3-phosphoadenylylsulfate + H+  (cytosol)
   Genes: AVL57_RS08900

40. ATP:GTP 3'-diphosphotransferase, EC 2.7.6.5
   ATP + GTP ⇌ AMP + 2 H+ + Guanosine 5'-triphosphate,3'-diphosphate  (cytosol)
   Genes: AVL57_RS03740 or AVL57_RS00810

41. Guanosine 3'-diphosphate 5'-triphosphate 5'-phosphohydrolase, EC 3.6.1.11, 3.6.1.40
   H2O + Guanosine 5'-triphosphate,3'-diphosphate → Phosphate + H+ + Guanosine 3',5'-bis(diphosphate)  (cytosol)
   Genes: AVL57_RS02360

42. guanosine-3',5'-bis(diphosphate) 3'-diphosphohydrolase, EC 3.1.7.2
   H2O + Guanosine 3',5'-bis(diphosphate) → PPi + GDP  (cytosol)
   Genes: AVL57_RS00810

43. ATP diphosphate-lyase (cyclizing; 3',5'-cyclic-AMP-forming), EC 4.6.1.1
   ATP → PPi + H+ + cAMP  (cytosol)
   Genes: (AVL57_RS02865 and AVL57_RS06510 and AVL57_RS01935 and AVL57_RS08965 and AVL57_RS14195) or (AVL57_RS02865 and AVL57_RS06510 and AVL57_RS01935 and AVL57_RS08965 and AVL57_RS14195)

44. 2'-Deoxyguanosine 5'-diphosphate:oxidized-thioredoxin 2'-oxidoreductase, EC 1.17.4.1
   GDP + trdrd → H2O + dGDP + trdox  (cytosol)
   Genes: AVL57_RS05605 or AVL57_RS05600

45. Deoxyadenosine aminohydrolase, EC 3.5.4.4
   H2O + H+ + Deoxyadenosine → NH3 + Deoxyinosine  (cytosol)
   Genes: AVL57_RS06885 and AVL57_RS07485 and AVL57_RS07445

46. Adenosine aminohydrolase, EC 3.5.4.4
   H2O + H+ + Adenosine → NH3 + Inosine  (cytosol)
   Genes: AVL57_RS06885 and AVL57_RS07445 and AVL57_RS07485